SRR9205599.asm1 (Gibbons-Lab/2021_microbiome_course_data): Membrane Lipid Metabolism
Organism: an organism or community that the file does not name
26 reactions and 14 genes.
The model file names no subsystems; reactions are grouped by the subsystem or pathway that their identifiers have in BiGG, VMH, KEGG or MetaCyc, so a group may be only a fragment of its pathway.

1. Acyl-CoA dehydrogenase (hexanoyl-CoA) (ACOAD2f), EC 1.3.99.3
   FAD + Hexanoyl-CoA (n-C6:0CoA) <-> FADH2 + Trans-Hex-2-enoyl-CoA  (cytosol)
   Genes: k141_124_46
   MetaNetX MNXR95303

2. 3-hydroxyacyl-CoA dehydratase (3-hydroxyhexanoyl-CoA) (ECOAH2), EC 4.2.1.17, 4.2.1.74
   (S)-3-Hydroxyhexanoyl-CoA <-> H2O + Trans-Hex-2-enoyl-CoA  (cytosol)
   Genes: k141_109_24
   Rhea 30547, 30548; KEGG R04749; MetaNetX MNXR97886

3. Acyl-CoA dehydrogenase (octanoyl-CoA) (ACOAD3f), EC 1.3.3.6, 1.3.8.7, 1.3.8.8, 1.3.99.-, 1.3.99.3
   FAD + Octanoyl-CoA (n-C8:0CoA) <-> FADH2 + Trans-Oct-2-enoyl-CoA  (cytosol)
   Genes: k141_124_46
   Rhea 30943, 30944; KEGG R03777; MetaNetX MNXR95304

4. 3-hydroxyacyl-CoA dehydratase (3-hydroxyoctanoyl-CoA) (ECOAH3), EC 4.2.1.17, 4.2.1.74
   (S)-3-Hydroxyoctanoyl-CoA <-> H2O + Trans-Oct-2-enoyl-CoA  (cytosol)
   Genes: k141_109_24
   Rhea 31199, 31200; KEGG R04746; MetaNetX MNXR97888

5. Acyl-CoA dehydrogenase (decanoyl-CoA) (ACOAD4f), EC 1.3.99.3
   Decanoyl-CoA (n-C10:0CoA) + FAD <-> Trans-Dec-2-enoyl-CoA + FADH2  (cytosol)
   Genes: k141_124_46
   MetaNetX MNXR95298

6. 3-hydroxyacyl-CoA dehydratase (3-hydroxydecanoyl-CoA) (ECOAH4), EC 4.2.1.17, 4.2.1.74
   (S)-3-Hydroxydecanoyl-CoA <-> Trans-Dec-2-enoyl-CoA + H2O  (cytosol)
   Genes: k141_109_24
   Rhea 31191, 31192; KEGG R04744; MetaNetX MNXR97889

7. Acyl-CoA dehydrogenase (dodecanoyl-CoA) (ACOAD5f), EC 1.3.3.6, 1.3.8.7, 1.3.8.8, 1.3.99.-, 1.3.99.3
   Dodecanoyl-CoA (n-C12:0CoA) + FAD <-> Trans-Dodec-2-enoyl-CoA + FADH2  (cytosol)
   Genes: k141_124_46
   Rhea 31039, 31040; KEGG R03857; MetaNetX MNXR95299

8. 3-hydroxyacyl-CoA dehydratase (3-hydroxydodecanoyl-CoA) (ECOAH5), EC 4.2.1.17, 4.2.1.74
   (S)-3-Hydroxydodecanoyl-CoA <-> Trans-Dodec-2-enoyl-CoA + H2O  (cytosol)
   Genes: k141_109_24
   Rhea 31075, 31076; KEGG R04170; MetaNetX MNXR97890

9. Acyl-CoA dehydrogenase (tetradecanoyl-CoA) (ACOAD6f), EC 1.3.3.6, 1.3.8.7, 1.3.8.8, 1.3.8.9, 1.3.99.-, 1.3.99.3
   FAD + Tetradecanoyl-CoA (n-C14:0CoA) <-> FADH2 + Trans-Tetradec-2-enoyl-CoA  (cytosol)
   Genes: k141_124_46
   Rhea 28358, 28359; KEGG R03990; MetaNetX MNXR95300

10. 3-cis-2-trans-enoyl-CoA isomerase (CTECOAI6), EC 5.3.3.8
   Tetradecenoyl-CoA (n-C14:1CoA) <-> Trans-Tetradec-2-enoyl-CoA  (cytosol)
   Genes: k141_109_24
   MetaNetX MNXR96940

11. 3-hydroxyacyl-CoA dehydratase (3-hydroxytetradecanoyl-CoA) (ECOAH6), EC 4.2.1.17, 4.2.1.74
   (S)-3-Hydroxytetradecanoyl-CoA <-> H2O + Trans-Tetradec-2-enoyl-CoA  (cytosol)
   Genes: k141_109_24
   Rhea 31171, 31172; KEGG R04740; MetaNetX MNXR97891

12. Acyl-CoA dehydrogenase (octadecanoyl-CoA) (ACOAD8f)
   FAD + Stearoyl-CoA (n-C18:0CoA) <-> FADH2 + Trans-Octadec-2-enoyl-CoA  (cytosol)
   Genes: k141_124_46
   Rhea 40843, 40844; MetaNetX MNXR95317

13. 3-cis-2-trans-enoyl-CoA isomerase (CTECOAI8), EC 5.3.3.8
   Octadecenoyl-CoA (n-C18:1CoA) <-> Trans-Octadec-2-enoyl-CoA  (cytosol)
   Genes: k141_109_24
   MetaNetX MNXR96942

14. 3-hydroxyacyl-CoA dehydratase (3-hydroxyoctadecanoyl-CoA) (ECOAH8), EC 4.2.1.134, 4.2.1.17
   (S)-3-Hydroxyoctadecanoyl-CoA <-> H2O + Trans-Octadec-2-enoyl-CoA  (cytosol)
   Genes: k141_109_24
   MetaNetX MNXR97893

15. 3-cis-2-trans-enoyl-CoA isomerase (CTECOAI7), EC 5.3.3.8
   Hexadecenoyl-CoA (n-C16:1CoA) <-> Trans-Hexadec-2-enoyl-CoA  (cytosol)
   Genes: k141_109_24
   MetaNetX MNXR96941

16. Acyl-CoA dehydrogenase (hexadecanoyl-CoA) (ACOAD7f), EC 1.3.3.6, 1.3.8.7, 1.3.8.8, 1.3.8.9, 1.3.99.-, 1.3.99.3
   FAD + Palmitoyl-CoA (n-C16:0CoA) <-> FADH2 + Trans-Hexadec-2-enoyl-CoA  (cytosol)
   Genes: k141_124_46
   Rhea 30747, 30748; KEGG R01279; MetaNetX MNXR95301

17. 3-hydroxyacyl-CoA dehydratase (3-hydroxyhexadecanoyl-CoA) (ECOAH7), EC 4.2.1.17, 4.2.1.74
   (S)-3-Hydroxyhexadecanoyl-CoA <-> H2O + Trans-Hexadec-2-enoyl-CoA  (cytosol)
   Genes: k141_109_24
   Rhea 31163, 31164; KEGG R04738; MetaNetX MNXR97892

18. 3-hydroxyacyl-CoA dehydratase (3-hydroxybutanoyl-CoA) (ECOAH1), EC 4.2.1.150, 4.2.1.17, 4.2.1.55
   (S)-3-Hydroxybutanoyl-CoA <-> Crotonoyl-CoA + H2O  (cytosol)
   Genes: k141_109_24
   Rhea 26558, 26559; KEGG R03026; MetaNetX MNXR97883

19. Acyl-CoA dehydrogenase (butanoyl-CoA) (ACOAD1fr)
   Crotonoyl-CoA + FADH2 -> Butanoyl-CoA + FAD  (cytosol)
   Genes: k141_124_44 or k141_124_45 or k141_124_46

20. Acetyl-CoA C-acyltransferase (butanoyl-CoA) (r) (ACACT2r), EC 2.3.1.16, 2.3.1.9
   Acetyl-CoA + Butanoyl-CoA <-> 3-Oxohexanoyl-CoA + CoA  (cytosol)
   Rhea 31111, 31112; KEGG R01177; MetaNetX MNXR95196

21. Acyl-CoA dehydrogenase (butanoyl-CoA) (ACOAD1f), EC 1.3.3.6, 1.3.8.1, 1.3.8.7, 1.3.99.-, 1.3.99.3
   Butanoyl-CoA + FAD -> Crotonoyl-CoA + FADH2  (cytosol)
   Genes: k141_124_46
   Rhea 24004, 24005; KEGG R01175; MetaNetX MNXR95302

22. 3-hydroxyacyl-CoA dehydrogenase (3-oxooctadecanoyl-CoA) (HACD8i), EC 1.1.1.35
   (S)-3-Hydroxyoctadecanoyl-CoA + NAD+ -> 3-Oxooctadecanoyl-CoA + H+ + NADH  (cytosol)
   Genes: k141_109_24
   MetaNetX MNXR100549

23. Acetyl-CoA acyltransferase (hexadecanoyl-CoA), (r) (ACACT8r)
   3-Oxooctadecanoyl-CoA + CoA <-> Acetyl-CoA + Palmitoyl-CoA (n-C16:0CoA)  (cytosol)
   Rhea 35279, 35280; MetaNetX MNXR95204

24. Acetyl-CoA carboxylase (ACCOAC), EC 6.4.1.2
   Acetyl-CoA + ATP + Bicarbonate -> ADP + H+ + Malonyl CoA + Phosphate  (cytosol)
   Genes: k141_100_27 or k141_100_28 or k141_125_15 or k141_164_13 or (k141_100_26 and k141_125_15) or (k141_100_27 and k141_31_18) or (k141_125_15 and k141_125_17) or (k141_125_15 and k141_152_3) or (k141_125_15 and k141_31_18) or (k141_125_15 and k141_125_17 and k141_152_3)
   Rhea 11308, 11309; KEGG R00742; MetaNetX MNXR95219

25. Malonyl-CoA-ACP transacylase (MCOATA), EC 2.3.1.-, 2.3.1.0, 2.3.1.39, 2.3.1.85, 2.3.1.86
   Acyl carrier protein + Malonyl CoA <-> CoA + Malonyl-[acyl-carrier protein]  (cytosol)
   Genes: k141_165_23 or (k141_165_23 and k141_68_26)
   KEGG R01626; MetaNetX MNXR101421

26. 3-hydroxyacyl-CoA dehydratase (3-hydroxypentanoyl-CoA) (VECOAH)
   3-Hydroxypentoyl-CoA <-> H2O + Pent-2-enoyl-CoA  (cytosol)
   Genes: k141_109_24
   MetaNetX MNXR105198